Pathway: Pantothenate and CoA biosynthesis - Amycolatopsis sp. BJA-103
KEGG pathway amyb00770
Organism: Amycolatopsis sp. BJA-103 (Prokaryotes > Bacteria > Actinomycetota > Amycolatopsis)
Projected from a reference pathway through KEGG orthologs, so not all of it need apply to this organism.
Class: Metabolism > Metabolism of cofactors and vitamins

## Pantothenate biosynthesis, valine/L-aspartate => pantothenate (module M00119, complete in this genome)
Step 1: L-Valine <=> 3-Methyl-2-oxobutanoic acid. L-Valine + 2-Oxoglutarate <=> 3-Methyl-2-oxobutanoic acid + L-Glutamate (R01214, EC 2.6.1.42). Catalysed by branched-chain amino acid aminotransferase: BKN51_22235.
Step 2: 3-Methyl-2-oxobutanoic acid => 2-Dehydropantoate. 5,10-Methylenetetrahydrofolate + 3-Methyl-2-oxobutanoic acid + H2O <=> Tetrahydrofolate + 2-Dehydropantoate (R01226, EC 2.1.2.11). Catalysed by 3-methyl-2-oxobutanoate hydroxymethyltransferase: BKN51_40095.
Step 3: 2-Dehydropantoate <=> (R)-Pantoate. (R)-Pantoate + NADP+ <=> 2-Dehydropantoate + NADPH + H+ (R02472, EC 1.1.1.169). Catalysed by 2-dehydropantoate 2-reductase: BKN51_08690.
Step 4: New starting compound: L-Aspartate => beta-Alanine. L-Aspartate <=> beta-Alanine + CO2 (R00489, EC 4.1.1.11). Catalysed by aspartate 1-decarboxylase: BKN51_30920.
Step 5: (R)-Pantoate + beta-Alanine => Pantothenate. ATP + (R)-Pantoate + beta-Alanine <=> AMP + Diphosphate + Pantothenate (R02473, EC 6.3.2.1). Catalysed by pantoate--beta-alanine ligase: BKN51_30925.

## Coenzyme A biosynthesis, pantothenate => CoA (module M00120, complete in this genome)
Step 1: Pantothenate => D-4'-Phosphopantothenate. ATP + Pantothenate <=> ADP + D-4'-Phosphopantothenate (R03018, EC 2.7.1.33). Catalysed by type I pantothenate kinase: BKN51_34940; type III pantothenate kinase: BKN51_30915.
Step 2: D-4'-Phosphopantothenate => (R)-4'-Phosphopantothenoyl-L-cysteine. CTP + D-4'-Phosphopantothenate + L-Cysteine <=> CMP + Diphosphate + (R)-4'-Phosphopantothenoyl-L-cysteine (R04231, EC 6.3.2.5). Catalysed by phosphopantothenoylcysteine decarboxylase / phosphopantothenate---cysteine ligase: BKN51_06365.
Step 3: (R)-4'-Phosphopantothenoyl-L-cysteine => Pantetheine 4'-phosphate. (R)-4'-Phosphopantothenoyl-L-cysteine <=> Pantetheine 4'-phosphate + CO2 (R03269, EC 4.1.1.36). Catalysed by phosphopantothenoylcysteine decarboxylase / phosphopantothenate---cysteine ligase: BKN51_06365.
Step 4: Pantetheine 4'-phosphate <=> Dephospho-CoA. ATP + Pantetheine 4'-phosphate <=> Diphosphate + Dephospho-CoA (R03035, EC 2.7.7.3). Catalysed by pantetheine-phosphate adenylyltransferase: BKN51_23965.
Step 5: Dephospho-CoA => CoA. ATP + Dephospho-CoA <=> ADP + CoA (R00130, EC 2.7.1.24). Catalysed by dephospho-CoA kinase: BKN51_18170.

## Further reactions
3-Aminopropanal => beta-Alanine. 3-Aminopropanal + NAD+ + H2O <=> beta-Alanine + NADH + H+ (R00904, EC 1.2.1.3). Catalysed by aldehyde dehydrogenase (NAD+): BKN51_13610, BKN51_38530, BKN51_13170.
CoA + Apo-[acyl-carrier protein] => Acyl-carrier protein + Adenosine 3',5'-bisphosphate. CoA + Apo-[acyl-carrier protein] <=> Adenosine 3',5'-bisphosphate + Acyl-carrier protein (R01625, EC 2.7.8.-). Catalysed by 4'-phosphopantetheinyl transferase: BKN51_07180, BKN51_28010, BKN51_29250.
Pyruvate => (S)-2-Acetolactate. (S)-2-Acetolactate + CO2 <=> 2 Pyruvate (R00226, EC 2.2.1.6). Catalysed by acetolactate synthase I/II/III large subunit: BKN51_05665, BKN51_26855, BKN51_36030, BKN51_24700; acetolactate synthase I/III small subunit: BKN51_24695.
(S)-2-Acetolactate => (R)-2,3-Dihydroxy-3-methylbutanoate. (R)-2,3-Dihydroxy-3-methylbutanoate + NADP+ <=> (S)-2-Acetolactate + NADPH + H+ (R04439, EC 1.1.1.86). Catalysed by ketol-acid reductoisomerase: BKN51_24690.
(R)-2,3-Dihydroxy-3-methylbutanoate => 3-Methyl-2-oxobutanoic acid. (R)-2,3-Dihydroxy-3-methylbutanoate <=> 3-Methyl-2-oxobutanoic acid + H2O (R04441, EC 4.2.1.9). Catalysed by dihydroxy-acid dehydratase: BKN51_10410, BKN51_24710.
5,6-Dihydrouracil => 3-Ureidopropionate. 5,6-Dihydrouracil + H2O <=> 3-Ureidopropionate (R02269, EC 3.5.2.2). Catalysed by dihydropyrimidinase: BKN51_02480.
3-Ureidopropionate => beta-Alanine. 3-Ureidopropionate + H2O <=> beta-Alanine + CO2 + Ammonia (R00905, EC 3.5.1.6). Catalysed by beta-ureidopropionase: BKN51_02485; beta-ureidopropionase / N-carbamoyl-L-amino-acid hydrolase: BKN51_40395.
Pantetheine => Pantetheine 4'-phosphate. ATP + Pantetheine <=> ADP + Pantetheine 4'-phosphate (R02971, EC 2.7.1.33). Catalysed by type I pantothenate kinase: BKN51_34940; type III pantothenate kinase: BKN51_30915.
N-((R)-Pantothenoyl)-L-cysteine => (R)-4'-Phosphopantothenoyl-L-cysteine. ATP + N-((R)-Pantothenoyl)-L-cysteine <=> ADP + (R)-4'-Phosphopantothenoyl-L-cysteine (R04391, EC 2.7.1.33). Catalysed by type I pantothenate kinase: BKN51_34940; type III pantothenate kinase: BKN51_30915.

## Modules complete in this genome
Valine/isoleucine biosynthesis, pyruvate => valine / 2-oxobutanoate => isoleucine (M00019)
Pantothenate biosynthesis, valine/L-aspartate => pantothenate (M00119)
Coenzyme A biosynthesis, pantothenate => CoA (M00120)
